Cardiolipin Biosynthesis CL(15:0/15:1(9Z)/16:1(11Z)/18:1(11Z)) (SMP0010798, PW011656)

Organism: Saccharomyces cerevisiae
Category: Metabolic

Summary
The biosynthesis of cardiolipin (CL) begins in the endoplasmic reticulum. Glycerone phosphate interacts with an NADPH resulting in the release of NADP and glycerol 3-phosphate. Glycerol 3-phosphate reacts with glycerol-3-phosphate O-acyltransferase resulting in the release of 1-acyl-sn-glycerol 3-phosphate (lysophosphatidic acid or LysoPA). The resulting compound reacts with an acyl-CoA via lysophosphatidate acyltransferase, resulting in the release of a phosphatidic acid (PA or 1,2-diacyl-sn-glycerol 3-phosphate). Phosphatidic acid is transported to the mitochondrial outer membrane. Once in, it gets transported into the mitochondrial inner membrane. The phosphatidic acid reacts with cytidine triphosphate through a phosphatidate cytidyltransferase resulting in the release of a CDP-diacylglycerol (CDP-DG). The resulting compound reacts with a glycerol 3-phosphate through a CDP-diacylglycerol-glycerol-3-phosphate 3-phosphatidyltransferase resulting in the release of cytidine monophosphate and phosphatidylglycerophosphate (PGP). PGP reacts with phosphatidylglycerophosphatase GEP4 resulting in the release of phosphatidylglycerol (PG). PG reacts with a CDP-DG through a cardiolipin synthase resulting in the release of CL and cytidine monophosphate. Cardiolipin remodelling begins with the removal of an acyl chain to form 1-monolysocardiolipin (1-MLCL) via the lipase Cld1p. This is followed by the enzyme Taz1p transferring an acyl chain from a phospholipid (e.g. phosphatidylcholine) to reform cardiolipin.

Steps
1. Hydrogen Ion + Glycerone phosphate + NADPH => NADP + Glycerol 3-phosphate
2. (2E)-Hexadecenoyl-CoA + Glycerol 3-phosphate => Coenzyme A + 1-palmitoylglycerol 3-phosphate; enzyme: Glycerol-3-phosphate O-acyltransferase (GPT2, SCT1)
3. Palmityl-CoA + 1-palmitoylglycerol 3-phosphate => Coenzyme A + PA(15:0/15:1(9Z)); enzyme: oleoyl-CoA: lysophosphatidate acyltransferase (LOA1, ALE1, TGL4, SLC1, TGL5)
4. Transport: PA(15:0/15:1(9Z)) [Mitochondrial Outer Membrane] => PA(15:0/15:1(9Z)) [Inner Membrane]; transporter: Ups1/Mdm35p heterodimer (UPS1, MDM35)
5. Transport: PA(15:0/15:1(9Z)) [Endoplasmic Reticulum] => PA(15:0/15:1(9Z)) [Mitochondrial Outer Membrane]; transporter: ERMES COMPLEX (MMM1, MDM12, MDM10, MDM34)
6. PA(15:0/15:1(9Z)) + Cytidine triphosphate + Hydrogen Ion => CDP-DG(15:0/15:1(9Z)) + Pyrophosphate; enzyme: Phosphatidate cytidylyltransferase (CDS1, TAM41); EC 2.7.7.41
7. CDP-DG(15:0/15:1(9Z)) + Glycerol 3-phosphate => PGP(15:0/15:1(9Z)) + Cytidine monophosphate + Hydrogen Ion; enzyme: CDP-diacylglycerol--glycerol-3-phosphate 3-phosphatidyltransferase (PGS1); EC 2.7.8.5
8. PGP(15:0/15:1(9Z)) + Water => PG(15:0/15:1(9Z)) + Phosphate; enzyme: Phosphatidylglycerophosphatase GEP4, mitochondrial (GEP4); EC 3.1.3.27
9. PG(15:0/15:1(9Z)) + CDP-DG(16:1(11Z)/18:1(11Z)) => Cytidine monophosphate + CL(15:0/15:1(9Z)/16:1(11Z)/18:1(11Z)) + Hydrogen Ion; enzyme: Cardiolipin synthase (CMP-forming) (CRD1); EC 2.7.8.41
10. CL(15:0/15:1(9Z)/16:1(11Z)/18:1(11Z)) => CL(15:0/15:1(9Z)/16:1(11Z)/18:1(11Z)) (the change is not specified)
11. CL(15:0/15:1(9Z)/16:1(11Z)/18:1(11Z)) => 1-MLCL(0:0/16:0/16:0/16:0); enzyme: lipase Cldp1 (CENPK1137D_3078)
12. 1-MLCL(0:0/16:0/16:0/16:0) => 2-MLCL(16:0/16:0/16:0/0:0)
13. 2-MLCL(16:0/16:0/16:0/0:0) => 2-MLCL(16:0/16:0/16:0/0:0) (the change is not specified)
14. 2-MLCL(16:0/16:0/16:0/0:0) => CL(15:0/15:1(9Z)/16:1(11Z)/18:1(11Z)); enzyme: transacylase Taz1p (CENPK1137D_1833)

Proteins
Glycerol-3-phosphate O-acyltransferase 2 (GPT2, P36148); Glycerol-3-phosphate O-acyltransferase 1 (SCT1, P32784); acyl-CoA:lyso-phospholipid acyltransferase (ALE1, Q08548); Probable 1-acyl-sn-glycerol-3-phosphate acyltransferase (SLC1, P33333); Lipase 4 (TGL4, P36165); Lysophosphatidic acid:oleoyl-CoA acyltransferase 1 (LOA1, Q06508); Lipase 5 (TGL5, Q12043); CDP-diacylglycerol--glycerol-3-phosphate 3-phosphatidyltransferase (PGS1, P25578); Phosphatidate cytidylyltransferase, mitochondrial (TAM41, P53230); Phosphatidylglycerophosphatase GEP4, mitochondrial (GEP4, P38812); Protein UPS1, mitochondrial (UPS1, Q05776); Mitochondrial distribution and morphology protein 34 (MDM34, P53083); Phosphatidate cytidylyltransferase (CDS1, P38221); Mitochondrial distribution and morphology protein 35 (MDM35, O60200); Maintenance of mitochondrial morphology protein 1 (MMM1, P41800); Mitochondrial distribution and morphology protein 10 (MDM10, P18409); Mitochondrial distribution and morphology protein 12 (MDM12, Q92328); Cardiolipin synthase (CMP-forming) (CRD1, Q07560); lipase Cldp1 (CENPK1137D_3078, N1P9W4); transacylase Taz1p (CENPK1137D_1833, N1NWI7)

Metabolites
(2E)-Hexadecenoyl-CoA; 1-MLCL(0:0/16:0/16:0/16:0); 1-palmitoylglycerol 3-phosphate; 2-MLCL(16:0/16:0/16:0/0:0); CDP-DG(15:0/15:1(9Z)); CDP-DG(16:1(11Z)/18:1(11Z)); CL(15:0/15:1(9Z)/16:1(11Z)/18:1(11Z)); Coenzyme A; Cytidine monophosphate; Cytidine triphosphate; Glycerol 3-phosphate; Glycerone phosphate; Hydrogen Ion; NADP; NADPH; PA(15:0/15:1(9Z)); PG(15:0/15:1(9Z)); PGP(15:0/15:1(9Z)); Palmityl-CoA; Phosphate; Pyrophosphate; Water